TCA cycle II (plants and fungi) in an organism or community that the file does not name
Subsystem of BPE_RA11 (Devlin-Moyer/macaw), a genome-scale metabolic model of an organism or community that the file does not name. It holds 7 reactions and 10 genes.

1. succinyl-CoA synthetase;succinyl-CoA synthetase (ADP-forming);succinyl-CoA ligase;succinate-CoA ligase;Succinyl-CoA ligase (SUCCCOASYN-RXN), EC 6.2.1.5
   ATP + CoA + succinate <=> ADP + phosphate + succinyl-CoA  (system)
   Genes: BP2540 or BP2541

2. malate dehydrogenase;malate dehydrogenase (NAD);malate dehydrogenase (NAD-linked) (MALATE-DEH-RXN), EC 1.1.1.37
   (S)-malate + NAD+ <=> NADH + oxaloacetate + H+  (system)
   Genes: BP2365

3. citrate synthase; (CITSYN-RXN), EC 2.3.3.16, 2.3.3.1
   acetyl-CoA + oxaloacetate + H2O => citrate + CoA + H+  (system)
   Genes: BP2358

4. aconitase;citrate hydro-lyase (cis-aconitate-forming);aconitate hydratase;citrate dehydratase;Cytoplasmic aconitate hydratase (ACONITATEDEHYDR-RXN)
   citrate <=> cis-aconitate + H2O  (system)
   Genes: BP2014 or BP2021 or BP2369

5. aconitate hydratase;D-threo-isocitrate hydro-lyase (cis-aconitate-forming);aconitase (ACONITATEHYDR-RXN)
   cis-aconitate + H2O <=> D-threo-isocitrate  (system)
   Genes: BP2014 or BP2021

6. dihydrolipoamide dehydrogenase;2-ketoglutarate dehydrogenase;2-oxoglutarate dehydrogenase (2OXOGLUTARATEDEH-RXN)
   2-oxoglutarate + CoA + NAD+ => CO2 + NADH + succinyl-CoA  (system)
   Genes: BP1124 or BP1125

7. fumarase;fumarase B;fumarate hydratase;fumarase C;;fumarase A (FUMHYDR-RXN), EC 4.2.1.2
   (S)-malate <=> fumarate + H2O  (system)
   Genes: BP0248